Cholesterol metabolism in Homo sapiens (part 2 of 3)
Subsystem of recon3d_qflux_pre190612 (kemplab/FBA-pipeline), a genome-scale metabolic model of Homo sapiens. It holds 321 reactions and 37 genes.

113. Acyl Coenzyme A:Cholesterol O-Acyltransferase (HMR_3678), EC 2.3.1.26
   Cholesterol + (9Z,12Z,15Z,18Z)-Tetracosatetraenoyl Coenzyme A -> Coenzyme A + Cholesterol-Ester-9,12,15,18-Tetraco  (endoplasmic reticulum)
   Genes: (SOAT1) or (SOAT2)
   KEGG R01461

114. Steryl-Ester Acylhydrolase (HMR_3737), EC 3.1.1.13
   Water + Cholesterol-Ester-9,12,15,18-Tetraco -> Proton + Cholesterol + 9Z,12Z,15Z,18Z-Tetracosatetraenoic Acid  (endoplasmic reticulum)
   Genes: (CEL) or (LIPA)
   KEGG R02115

115. Acyl Coenzyme A:Cholesterol O-Acyltransferase (HMR_3679), EC 2.3.1.26
   Cholesterol + Tetracosa-6,9,12,15,18-All-Cis-Pentaenoyl Coenzyme A -> Coenzyme A + Cholesterol-Ester-6,9,12,15,18-Tetraco  (endoplasmic reticulum)
   Genes: (SOAT1) or (SOAT2)
   KEGG R01461

116. Steryl-Ester Acylhydrolase (HMR_3738), EC 3.1.1.13
   Water + Cholesterol-Ester-6,9,12,15,18-Tetraco -> Proton + Cholesterol + 6Z,9Z,12Z,15Z,18Z-Tetracosapentaenoic Acid  (endoplasmic reticulum)
   Genes: (CEL) or (LIPA)
   KEGG R02115

117. Acyl Coenzyme A:Cholesterol O-Acyltransferase (HMR_3680), EC 2.3.1.26
   Cholesterol + (4Z,7Z,10Z,13Z,16Z)-Docosapentaenoyl Coenzyme A -> Coenzyme A + Cholesterol-Ester-4,7,10,13,16-Docosa  (endoplasmic reticulum)
   Genes: (SOAT1) or (SOAT2)
   KEGG R01461

118. Steryl-Ester Acylhydrolase (HMR_3739), EC 3.1.1.13
   Water + Cholesterol-Ester-4,7,10,13,16-Docosa -> Proton + Cholesterol + (4Z,7Z,10Z,13Z,16Z)-Docosa-4,7,10,13,16-Pentaenoic Acid  (endoplasmic reticulum)
   Genes: (CEL) or (LIPA)
   KEGG R02115

119. Acyl Coenzyme A:Cholesterol O-Acyltransferase (HMR_3681), EC 2.3.1.26
   Cholesterol + (11Z,14Z)-Icosadienoyl Coenzyme A -> Coenzyme A + Cholest-5-En-3Beta-Yl (11Z,14Z-Eicosadienoate)  (endoplasmic reticulum)
   Genes: (SOAT1) or (SOAT2)
   KEGG R01461

120. Steryl-Ester Acylhydrolase (HMR_3740), EC 3.1.1.13
   Water + Cholest-5-En-3Beta-Yl (11Z,14Z-Eicosadienoate) -> Proton + Cholesterol + 11Z,14Z-Eicosadienoic Acid  (endoplasmic reticulum)
   Genes: (CEL) or (LIPA)
   KEGG R02115

121. Acyl Coenzyme A:Cholesterol O-Acyltransferase (HMR_3682), EC 2.3.1.26
   Cholesterol + 13Z,16Z-Docosadienoyl Coenzyme A -> Coenzyme A + Cholest-5-En-3Beta-Yl (13Z,16Z-Docosadienoate)  (endoplasmic reticulum)
   Genes: (SOAT1) or (SOAT2)
   KEGG R01461

122. Steryl-Ester Acylhydrolase (HMR_3741), EC 3.1.1.13
   Water + Cholest-5-En-3Beta-Yl (13Z,16Z-Docosadienoate) -> Proton + Cholesterol + 13Z,16Z-Docosadienoic Acid  (endoplasmic reticulum)
   Genes: (CEL) or (LIPA)
   KEGG R02115

123. Acyl Coenzyme A:Cholesterol O-Acyltransferase (HMR_3683), EC 2.3.1.26
   Cholesterol + 10Z,13Z,16Z-Docosatrienoyl Coenzyme A -> Coenzyme A + Cholesterol-Ester-10,13,16-Docosa  (endoplasmic reticulum)
   Genes: (SOAT1) or (SOAT2)
   KEGG R01461

124. Steryl-Ester Acylhydrolase (HMR_3742), EC 3.1.1.13
   Water + Cholesterol-Ester-10,13,16-Docosa -> Proton + Cholesterol + 10Z,13Z,16Z-Docosatriynoic Acid  (endoplasmic reticulum)
   Genes: (CEL) or (LIPA)
   KEGG R02115

125. Steryl-Ester Acylhydrolase (HMR_3684), EC 3.1.1.13
   Water + Cholest-5-En-3Beta-Yl Dodecanoate -> Proton + Cholesterol + Dodecanoic Acid  (endoplasmic reticulum)
   Genes: (CEL) or (LIPA)
   KEGG R02115

126. Lanosterol D24-Reductase (r0783), EC 1.3.1.72
   Nicotinamide Adenine Dinucleotide Phosphate + 5Alpha-Cholest-7-En-3Beta-Ol <-> Proton + Nicotinamide Adenine Dinucleotide Phosphate - Reduced + 5Alpha-Cholesta-7,24-Dien-3Beta-Ol  (endoplasmic reticulum)
   Genes: DHCR24

127. 24-Dehydrocholesterol Reductase [Precursor] (DHCR242r), EC 2.3.1.42
   Flavin Adenine Dinucleotide Reduced + 5Alpha-Cholesta-7,24-Dien-3Beta-Ol -> Flavin Adenine Dinucleotide Oxidized + 5Alpha-Cholest-7-En-3Beta-Ol  (endoplasmic reticulum)
   Genes: (CYP7A1) or (DHCR24)
   Note: lanosterol -> cholesterol pathway FAD known to be cofactor, other details missing NJ

128. 5Alpha-Cholest-7-En-3Beta-Ol Delta7-Delta8-Isomerase (r1381), EC 5.3.3.5
   5Alpha-Cholest-7-En-3Beta-Ol <-> Cholesta-8(9)-En-3Beta-Ol  (endoplasmic reticulum)
   Genes: EBP

129. Delta24-Sterol Reductase (r1380), EC 1.3.1.72
   Proton + Nicotinamide Adenine Dinucleotide Phosphate - Reduced + Zymosterol <-> Nicotinamide Adenine Dinucleotide Phosphate + Cholesta-8(9)-En-3Beta-Ol  (endoplasmic reticulum)
   Genes: DHCR24
   KEGG R07498

130. Lathosterol Oxidase (LSTO1r), EC 1.3.3.2
   Oxygen + Proton + Nicotinamide Adenine Dinucleotide Phosphate - Reduced + 5Alpha-Cholesta-7,24-Dien-3Beta-Ol -> 2 Water + Nicotinamide Adenine Dinucleotide Phosphate + Cholesta-5,7,24-Trien-3Beta-Ol  (endoplasmic reticulum)
   Genes: SC5D
   Note: lanosterol -> cholesterol pathway NJ

131. 7-Dehydrocholesterol Reductase (DHCR71r), EC 1.3.1.21
   Proton + Nicotinamide Adenine Dinucleotide Phosphate - Reduced + Cholesta-5,7,24-Trien-3Beta-Ol -> Nicotinamide Adenine Dinucleotide Phosphate + Desmosterol  (endoplasmic reticulum)
   Genes: DHCR7
   Note: lanosterol -> cholesterol pathway see paper refs Moebius et al PNAS 95:1899-1902 - check/re-check lit for more specific details (NADPH known to be cofactor - also NADH?, possibly rev?) NJ

132. 24-Dehydrocholesterol Reductase [Precursor] (DHCR243r), EC 2.3.1.42
   Flavin Adenine Dinucleotide Reduced + Desmosterol -> Cholesterol + Flavin Adenine Dinucleotide Oxidized  (endoplasmic reticulum)
   Genes: DHCR24
   Note: lanosterol -> cholesterol pathway FAD known to be cofactor, other details missing NJ

133. 3-Beta-Hydroxysteroid-Delta (8), Delta (7)-Isomerase (EBP1r), EC 5.3.3.5
   Zymosterol -> 5Alpha-Cholesta-7,24-Dien-3Beta-Ol  (endoplasmic reticulum)
   Genes: EBP
   Note: involved in lanosterol -> cholesterol pathway NJ

134. C-4 Methyl Sterol Oxidase (C4STMO2r)
   Oxygen + 3-Keto-4-Methylzymosterol + Nicotinamide Adenine Dinucleotide -> Proton + Carbon Dioxide + Nicotinamide Adenine Dinucleotide - Reduced + Zymosterol Intermediate 2  (endoplasmic reticulum)
   Genes: (NSDHL) or (MSMO1)
   Note: double check rxn specifics - see lit ref: Marijanovic,  Molecular Endocrinology 2003 17:1715-1725 ER version NJ

135. C-3 Sterol Dehydrogenase (4-Methylzymosterol) (C3STDH1r), EC 5.3.3.1
   4Alpha-Methylzymosterol-4-Carboxylate + Nicotinamide Adenine Dinucleotide -> Proton + Carbon Dioxide + 3-Keto-4-Methylzymosterol + Nicotinamide Adenine Dinucleotide - Reduced  (endoplasmic reticulum)
   Genes: NSDHL
   Note: NCD ER version NJ

136. 4, 4-Dimethyl-5A-Cholesta-8, 24-Dien-3B-Ol:NADP+ D14-Oxidoreductase (r0780), EC 1.3.1.70
   Nicotinamide Adenine Dinucleotide Phosphate + 14-Demethyllanosterol <-> Proton + Nicotinamide Adenine Dinucleotide Phosphate - Reduced + 4,4-Dimethyl-5Alpha-Cholesta-8,14,24-Trien-3Beta-Ol  (endoplasmic reticulum)
   Genes: TM7SF2

137. Presqualene Diphosphate:Farnesyl-Diphosphate Farnesyltransferase (r0575), EC 2.5.1.21
   Proton + Nicotinamide Adenine Dinucleotide Phosphate - Reduced + Presqualene Diphosphate <-> Nicotinamide Adenine Dinucleotide Phosphate + Diphosphate + Squalene  (endoplasmic reticulum)
   Genes: FDFT1

138. Farnesyl-Diphosphate:Farnesyl-Diphosphate Farnesyltransferase (r0170), EC 2.5.1.21
   2 Farnesyl Diphosphate <-> Diphosphate + Presqualene Diphosphate  (endoplasmic reticulum)
   Genes: FDFT1

139. 7-Dehydrocholesterol Reductase (RE2410N), EC 1.3.1.21
   Proton + Nicotinamide Adenine Dinucleotide Phosphate - Reduced + Cholesta-5,7,24-Trien-3Beta-Ol <-> Nicotinamide Adenine Dinucleotide Phosphate + Desmosterol  (nucleus)
   Genes: DHCR7

140. RE3129N, EC 1.1.1.35
   Proton + Nicotinamide Adenine Dinucleotide Phosphate - Reduced + Desmosterol <-> Nicotinamide Adenine Dinucleotide Phosphate + Cholesterol  (nucleus)

141. Delta14-Sterol Reductase (RE3134R), EC 1.3.1.70
   Proton + Nicotinamide Adenine Dinucleotide Phosphate - Reduced + 4,4-Dimethylcholesta-8(9),14-Dien-3Beta-Ol <-> Nicotinamide Adenine Dinucleotide Phosphate + 4,4-Dimethylcholesta-8(9)-En-3Beta-Ol  (endoplasmic reticulum)
   Genes: TM7SF2

142. Lecithin-Cholesterol Acyltransferase, Formation of 1-Myristoylglycerophosphocholine (LCAT10e), EC 2.3.1.43
   Cholesterol + Phosphatidylcholine -> Cholesterol Ester + 1-Myristoylglycerophosphocholine  (extracellular space)
   Genes: LCAT

143. Lecithin-Cholesterol Acyltransferase, Formation of 1-Oleoylglycerophosphocholine (Delta 9) (LCAT11e), EC 2.3.1.43
   Cholesterol + Phosphatidylcholine -> Cholesterol Ester + 1-Oleoylglycerophosphocholine (Delta 9)  (extracellular space)
   Genes: LCAT

144. Lecithin-Cholesterol Acyltransferase, Formation of 1-Oleoylglycerophosphoethanolamine (Delta 9) (LCAT12e), EC 2.3.1.43
   Cholesterol + Phosphatidylethanolamine -> Cholesterol Ester + 1-Oleoylglycerophosphoethanolamine (Delta 9)  (extracellular space)
   Genes: LCAT

145. Lecithin-Cholesterol Acyltransferase, Formation of 1-Palmitoleoylglycerophosphocholine (Delta 9) (LCAT13e), EC 2.3.1.43
   Cholesterol + Phosphatidylcholine -> Cholesterol Ester + 1-Palmitoleoylglycerophosphocholine (Delta 9)  (extracellular space)
   Genes: LCAT

146. Lecithin-Cholesterol Acyltransferase, Formation of 1-Palmitoylglycerophosphocholine (LCAT14e), EC 2.3.1.43
   Cholesterol + Phosphatidylcholine -> Cholesterol Ester + 1-Palmitoylglycerophosphocholine  (extracellular space)
   Genes: LCAT

147. Lecithin-Cholesterol Acyltransferase, Formation of 1-Palmitoylglycerophosphoethanolamine (LCAT54e), EC 2.3.1.43
   Cholesterol + Phosphatidylethanolamine -> Cholesterol Ester + 1-Palmitoylglycerophosphoethanolamine  (extracellular space)
   Genes: LCAT

148. Lecithin-Cholesterol Acyltransferase, Formation of 1-Palmitoylglycerophosphoinositol (LCAT55e), EC 2.3.1.43
   Cholesterol + 1-Phosphatidyl-1D-Myo-Inositol -> Cholesterol Ester + 1-Palmitoylglycerophosphoinositol  (extracellular space)
   Genes: LCAT

149. Lecithin-Cholesterol Acyltransferase, Formation of 1-Stearoylglycerophosphocholine (LCAT15e), EC 2.3.1.43
   Cholesterol + Phosphatidylcholine -> Cholesterol Ester + 1-Stearoylglycerophosphocholine  (extracellular space)
   Genes: LCAT

150. Lecithin-Cholesterol Acyltransferase, Formation of 1-Stearoylglycerophosphoethanolamine (LCAT16e), EC 2.3.1.43
   Cholesterol + Phosphatidylethanolamine -> Cholesterol Ester + 1-Stearoylglycerophosphoethanolamine  (extracellular space)
   Genes: LCAT

151. Lecithin-Cholesterol Acyltransferase, Formation of 1-Stearoylglycerophosphoinositol (LCAT17e), EC 2.3.1.43
   Cholesterol + 1-Phosphatidyl-1D-Myo-Inositol -> Cholesterol Ester + 1-Stearoylglycerophosphoinositol  (extracellular space)
   Genes: LCAT

152. Lecithin-Cholesterol Acyltransferase, Formation of 2-Linoleoylglycerophosphocholine (LCAT18e), EC 2.3.1.43
   Cholesterol + Phosphatidylcholine -> Cholesterol Ester + 2-Linoleoylglycerophosphocholine  (extracellular space)
   Genes: LCAT

153. Lecithin-Cholesterol Acyltransferase, Formation of 2-Linoleoylglycerophosphoethanolamine (LCAT19e), EC 2.3.1.43
   Cholesterol + Phosphatidylethanolamine -> Cholesterol Ester + 2-Linoleoylglycerophosphoethanolamine  (extracellular space)
   Genes: LCAT

154. Lecithin-Cholesterol Acyltransferase, Formation of 2-Oleoylglycerophosphocholine (LCAT20e), EC 2.3.1.43
   Cholesterol + Phosphatidylcholine -> Cholesterol Ester + 2-Oleoylglycerophosphocholine  (extracellular space)
   Genes: LCAT

155. Lecithin-Cholesterol Acyltransferase, Formation of 2-Palmitoylglycerophosphocholine (LCAT21e), EC 2.3.1.43
   Cholesterol + Phosphatidylcholine -> Cholesterol Ester + 2-Palmitoylglycerophosphocholine  (extracellular space)
   Genes: LCAT

156. Lecithin-Cholesterol Acyltransferase, Formation of 2-Stearoylglycerophosphocholine (LCAT22e), EC 2.3.1.43
   Cholesterol + Phosphatidylcholine -> Cholesterol Ester + 2-Stearoylglycerophosphocholine  (extracellular space)
   Genes: LCAT

157. Lecithin-Cholesterol Acyltransferase, Formation of Cholesterol-Ester (18:3) (LCAT23e), EC 2.3.1.43
   Cholesterol + Phosphatidylcholine -> 1-Acyl-Sn-Glycero-3-Phosphocholine + 1-Gamma-Linolenoyl-Cholesterol, Cholesterol-Ester (18:3, Delta 6, 9, 12)  (extracellular space)
   Genes: LCAT

158. Lecithin-Cholesterol Acyltransferase, Formation of Cholesterol-Ester (18:1) (LCAT25e), EC 2.3.1.43
   Cholesterol + Phosphatidylcholine -> 1-Acyl-Sn-Glycero-3-Phosphocholine + 1-Vaccenoyl-Cholesterol, Cholesterol-Ester (18:1, Delta 11)  (extracellular space)
   Genes: LCAT

159. Lecithin-Cholesterol Acyltransferase, Formation of Cholesterol-Ester (20:5) (LCAT26e), EC 2.3.1.43
   Cholesterol + Phosphatidylcholine -> 1-Acyl-Sn-Glycero-3-Phosphocholine + 1-Timnodnoyl-Cholesterol, Cholesterol-Ester (20:5, Delta 5,8,11,14,17)  (extracellular space)
   Genes: LCAT

160. Lecithin-Cholesterol Acyltransferase, Formation of Cholesterol-Ester (20:4) (LCAT27e), EC 2.3.1.43
   Cholesterol + Phosphatidylcholine -> 1-Acyl-Sn-Glycero-3-Phosphocholine + Cholesteryl Arachidonate, Cholesterol-Ester (20:4, Delta 5,8,11,14)  (extracellular space)
   Genes: LCAT

161. Lecithin-Cholesterol Acyltransferase, Formation of Cholesterol-Ester (22:6) (LCAT28e), EC 2.3.1.43
   Cholesterol + Phosphatidylcholine -> 1-Acyl-Sn-Glycero-3-Phosphocholine + Cholesteryl Docosahexanoate, Cholesterol-Ester (22:6, Delta 4,7,10,13,16,19)  (extracellular space)
   Genes: LCAT Closed in the default model.

162. Lecithin-Cholesterol Acyltransferase, Formation of 1-Pentadecanoylglycerophosphocholine (LCAT29e), EC 2.3.1.43
   Cholesterol + Phosphatidylcholine -> Cholesterol Ester + 1-Pentadecanoylglycerophosphocholine, Sn1-Lpc (15:0)  (extracellular space)
   Genes: LCAT

163. Lecithin-Cholesterol Acyltransferase, Formation of 1-Arachidonoylglycerophosphocholine (LCAT2e), EC 2.3.1.43
   Cholesterol + Phosphatidylcholine -> Cholesterol Ester + 1-Arachidonoyl-Glycero-3-Phosphocholine  (extracellular space)
   Genes: LCAT

164. Lecithin-Cholesterol Acyltransferase, Formation of 1-Octadeca-Trienoylglycerophosphocholine (LCAT30e), EC 2.3.1.43
   Cholesterol + Phosphatidylcholine -> Cholesterol Ester + 1-Octadeca-Trienoylglycerophosphocholine, Sn1-Lpc (18:3, Delta 9, 12, 15)  (extracellular space)
   Genes: LCAT

165. Lecithin-Cholesterol Acyltransferase, Formation of 1-Octadeca-Trienoylglycerophosphocholine (Delta 6, 9, 12) (LCAT31e), EC 2.3.1.43
   Cholesterol + Phosphatidylcholine -> Cholesterol Ester + 1-Octadeca-Trienoylglycerophosphocholine, Sn1-Lpc (18:3, Delta 6, 9, 12)  (extracellular space)
   Genes: LCAT

166. Lecithin-Cholesterol Acyltransferase, Formation of 1-NoNADecanoylglycerophosphocholine (LCAT32e), EC 2.3.1.43
   Cholesterol + Phosphatidylcholine -> Cholesterol Ester + 1-Nonadecanoylglycerophosphocholine, Sn1-Lpc (19:0)  (extracellular space)
   Genes: LCAT

167. Lecithin-Cholesterol Acyltransferase, Formation of 1-Eicosenoylglycerophosphocholine (Delta 11) (LCAT33e), EC 2.3.1.43
   Cholesterol + Phosphatidylcholine -> Cholesterol Ester + 1-Eicosenoylglycerophosphocholine (Delta 11) ,Sn1-Lpc (20:1)  (extracellular space)
   Genes: LCAT

168. Lecithin-Cholesterol Acyltransferase, Formation of 1-Eicosatetraenoylglycerophosphocholine (Delta 8, 11, 14, 17) (LCAT34e), EC 2.3.1.43
   Cholesterol + Phosphatidylcholine -> Cholesterol Ester + 1-Eicosatetraenoylglycerophosphocholine (Delta 8, 11, 14, 17), Sn1-Lpc (20:4)  (extracellular space)
   Genes: LCAT

169. Lecithin-Cholesterol Acyltransferase, Formation of 1-Eicosapentenoylglycerophosphocholine (Delta 5, 8, 11, 14, 17) (LCAT35e), EC 2.3.1.43
   Cholesterol + Phosphatidylcholine -> Cholesterol Ester + 1-Eicosapentenoylglycerophosphocholine (Delta 5, 8, 11, 14, 17), Sn1-Lpc (20:5)  (extracellular space)
   Genes: LCAT

170. Lecithin-Cholesterol Acyltransferase, Formation of 1-Docosatetraenoylglycerophosphocholine (Delta 7, 10, 13, 16) (LCAT36e), EC 2.3.1.43
   Cholesterol + Phosphatidylcholine -> Cholesterol Ester + 1-Docosatetraenoylglycerophosphocholine (Delta 7, 10, 13, 16), Sn1-Lpc (22:4)  (extracellular space)
   Genes: LCAT

171. Lecithin-Cholesterol Acyltransferase, Formation of 1-Docosapentenoylglycerophosphocholine (Delta 7, 10, 13, 16, 19) (LCAT37e), EC 2.3.1.43
   Cholesterol + Phosphatidylcholine -> Cholesterol Ester + 1-Docosapentenoylglycerophosphocholine (Delta 7, 10, 13, 16, 19), Sn1-Lpc (22:5)-W3  (extracellular space)
   Genes: LCAT

172. Lecithin-Cholesterol Acyltransferase, Formation of 1-Docosapentenoylglycerophosphocholine (Delta 4, 7, 10, 13, 16) (LCAT38e), EC 2.3.1.43
   Cholesterol + Phosphatidylcholine -> Cholesterol Ester + 1-Docosapentenoylglycerophosphocholine (Delta 4, 7, 10, 13, 16), Sn1-Lpc (22:5)-W6  (extracellular space)
   Genes: LCAT

173. Lecithin-Cholesterol Acyltransferase, Formation of 1-Docosahexenoylglycerophosphocholine (Delta 4, 7, 10, 13, 16, 19) (LCAT39e), EC 2.3.1.43
   Cholesterol + Phosphatidylcholine -> Cholesterol Ester + 1-Docosahexenoylglycerophosphocholine (Delta 4, 7, 10, 13, 16, 19), Sn1-Lpc (22:6)  (extracellular space)
   Genes: LCAT

174. Lecithin-Cholesterol Acyltransferase, Formation of 1-Arachidonoylglycerophosphoethanolamine (LCAT3e), EC 2.3.1.43
   Cholesterol + Phosphatidylethanolamine -> Cholesterol Ester + 1-Arachidonoyl-Sn-Glycero-3-Phosphoethanolamine  (extracellular space)
   Genes: LCAT

175. Lecithin-Cholesterol Acyltransferase, Formation of 1-Eicosatrienoylglycerophosphoethanolamine (Delta 11, 14, 17) (LCAT40e), EC 2.3.1.43
   Cholesterol + Phosphatidylethanolamine -> Cholesterol Ester + 1-Eicosatrienoylglycerophosphoethanolamine (Delta 11, 14, 17), Lpe (20:3)  (extracellular space)
   Genes: LCAT

176. Lecithin-Cholesterol Acyltransferase, Formation of 1-Docosahexenoylglyceroethanolamine (Delta 4, 7, 10, 13, 16, 19) (LCAT41e), EC 2.3.1.43
   Cholesterol + Phosphatidylethanolamine -> Cholesterol Ester + 1-Docosahexenoylglyceroethanolamine (Delta 4, 7, 10, 13, 16, 19), Lpe (22:6)  (extracellular space)
   Genes: LCAT

177. Lecithin-Cholesterol Acyltransferase, Formation of 1-Docosatetraenoyglycerophosphoethanolamine (22:4, Delta 7, 10, 13, 16) (LCAT42e), EC 2.3.1.43
   Cholesterol + Phosphatidylethanolamine -> Cholesterol Ester + 1-Docosatetraenoyglycerophosphoethanolamine (22:4, Delta 7, 10, 13, 16)  (extracellular space)
   Genes: LCAT

178. Lecithin-Cholesterol Acyltransferase, Formation of 1-Dihomo-Linolenoylglycerophosphoethanolamine (20:3, Delta 8, 11, 14) (LCAT43e), EC 2.3.1.43
   Cholesterol + Phosphatidylethanolamine -> Cholesterol Ester + 1-Dihomo-Linolenoylglycerophosphoethanolamine (20:3, Delta 8, 11, 14)  (extracellular space)
   Genes: LCAT

179. Lecithin-Cholesterol Acyltransferase, Formation of 1-Didecanoylglycerophosphoethanolamine (C12:0 Pe) (LCAT44e), EC 2.3.1.43
   Cholesterol + Phosphatidylethanolamine -> Cholesterol Ester + 1-Didecanoylglycerophosphoethanolamine (C12:0 Pe)  (extracellular space)
   Genes: LCAT

180. Lecithin-Cholesterol Acyltransferase, Formation of 1-Myristoylglycerophosphoethanolamine (C14:0 Pe) (LCAT45e), EC 2.3.1.43
   Cholesterol + Phosphatidylethanolamine -> Cholesterol Ester + 1-Myristoylglycerophosphoethanolamine (C14:0 Pe)  (extracellular space)
   Genes: LCAT

181. Lecithin-Cholesterol Acyltransferase, Formation of 1-Hexadecenoylglycerophosphoethanolamine (C16:1 Pe, Delta 9) (LCAT56e), EC 2.3.1.43
   Cholesterol + Phosphatidylethanolamine -> Cholesterol Ester + 1-Hexadecenoylglycerophosphoethanolamine (C16:1 Pe, Delta 9)  (extracellular space)
   Genes: LCAT

182. Lecithin-Cholesterol Acyltransferase, Formation of 1-Tridecanoylglycerophosphoethanolamine (C13:0 Pe) (LCAT46e), EC 2.3.1.43
   Cholesterol + Phosphatidylethanolamine -> Cholesterol Ester + 1-Tridecanoylglycerophosphoethanolamine (C13:0 Pe)  (extracellular space)
   Genes: LCAT

183. Lecithin-Cholesterol Acyltransferase, Formation of 1-Pentadecanoylglycerophosphoethanolamine (C15:0 Pe) (LCAT47e), EC 2.3.1.43
   Cholesterol + Phosphatidylethanolamine -> Cholesterol Ester + 1-Pentadecanoylglycerophosphoethanolamine (C15:0 Pe)  (extracellular space)
   Genes: LCAT

184. Lecithin-Cholesterol Acyltransferase, Formation of 1-Heptadecanoylglycerophosphoethanolamine (C17:0 Pe) (LCAT48e), EC 2.3.1.43
   Cholesterol + Phosphatidylethanolamine -> Cholesterol Ester + 1-Heptadecanoylglycerophosphoethanolamine (C17:0 Pe)  (extracellular space)
   Genes: LCAT

185. Lecithin-Cholesterol Acyltransferase, Formation of 1-Dihomo-Linolenoylglycerophosphocholine (20:3, Delta 8, 11, 14) (LCAT49e), EC 2.3.1.43
   Cholesterol + Phosphatidylcholine -> Cholesterol Ester + 1-Dihomo-Linolenoylglycerophosphocholine (20:3, Delta 8, 11, 14), Lysopc A C20:3  (extracellular space)
   Genes: LCAT

186. Lecithin-Cholesterol Acyltransferase, Formation of 1-Arachidonoylglycerophosphoinositol (LCAT4e), EC 2.3.1.43
   Cholesterol + 1-Phosphatidyl-1D-Myo-Inositol -> Cholesterol Ester + 1-Arachidonoylglycerophosphoinositol  (extracellular space)
   Genes: LCAT

187. Lecithin-Cholesterol Acyltransferase, Formation of 1-1-Lignocericylglycerophosphocholine (24:0) (LCAT50e), EC 2.3.1.43
   Cholesterol + Phosphatidylcholine -> Cholesterol Ester + 1-Lignocericylglycerophosphocholine (24:0), Lysopc A C24  (extracellular space)
   Genes: LCAT

188. Lecithin-Cholesterol Acyltransferase, Formation of Lysopc A C26:1 (Delta 5) (LCAT51e), EC 2.3.1.43
   Cholesterol + Phosphatidylcholine -> Cholesterol Ester + Lysopc A C26:1 (Delta 5)  (extracellular space)
   Genes: LCAT

189. Lecithin-Cholesterol Acyltransferase, Formation of Lysopc A C28:1 (Delta 5) (LCAT52e), EC 2.3.1.43
   Cholesterol + Phosphatidylcholine -> Cholesterol Ester + Lysopc A C28:1 (Delta 5)  (extracellular space)
   Genes: LCAT

190. Lecithin-Cholesterol Acyltransferase, Formation of Lysopc A C28:0 (LCAT53e), EC 2.3.1.43
   Cholesterol + Phosphatidylcholine -> Cholesterol Ester + Lysopc A C28:0  (extracellular space)
   Genes: LCAT

191. Lecithin-Cholesterol Acyltransferase, Formation of 1-Docosahexaenoylglycerophosphocholine (LCAT57e), EC 2.3.1.43
   Cholesterol + Phosphatidylcholine -> Cholesterol Ester + 1-Docosahexaenoylglycerophosphocholine  (extracellular space)
   Genes: LCAT

192. Lecithin-Cholesterol Acyltransferase, Formation of 1-Eicosadienoylglycerophosphocholine (Delta 11, 14) (LCAT5e), EC 2.3.1.43
   Cholesterol + Phosphatidylcholine -> Cholesterol Ester + 1-Eicosadienoylglycerophosphocholine (Delta 11,14)  (extracellular space)
   Genes: LCAT

193. Lecithin-Cholesterol Acyltransferase, Formation of 1-Eicosatrienoylglycerophosphocholine (Delta 11, 14, 17) (LCAT6e), EC 2.3.1.43
   Cholesterol + Phosphatidylcholine -> Cholesterol Ester + 1-Eicosatrienoylglycerophosphocholine (Delta 11, 14, 17)  (extracellular space)
   Genes: LCAT

194. Lecithin-Cholesterol Acyltransferase, Formation of 1-Heptadecanoylglycerophosphocholine (LCAT7e), EC 2.3.1.43
   Cholesterol + Phosphatidylcholine -> Cholesterol Ester + 1-Heptadecanoylglycerophosphocholine  (extracellular space)
   Genes: LCAT

195. Lecithin-Cholesterol Acyltransferase, Formation of 1-Linoleoylglycerophosphocholine (Delta 9, 12) (LCAT8e), EC 2.3.1.43
   Cholesterol + Phosphatidylcholine -> Cholesterol Ester + 1-Linoleoylglycerophosphocholine (Delta 9,12)  (extracellular space)
   Genes: LCAT

196. Lecithin-Cholesterol Acyltransferase, Formation of 1-Linoleoylglycerophosphoethanolamine (Delta 9, 12) (LCAT9e), EC 2.3.1.43
   Cholesterol + Phosphatidylethanolamine -> Cholesterol Ester + 1-Linoleoylglycerophosphoethanolamine (Delta 9,12)  (extracellular space)
   Genes: LCAT

197. Hydrolysis of 1-Gamma-Linolenoyl-Cholesterol, Cholesterol-Ester (18:3, Delta 6, 9, 12) (XOLEST183CEH), EC 3.1.1.13
   Water + 1-Gamma-Linolenoyl-Cholesterol, Cholesterol-Ester (18:3, Delta 6, 9, 12) -> Proton + Cholesterol + Gamma-Linolenate  (lysosome)
   Genes: (CEL) or (LIPA)
   Note: Hepatic cholesterol esterifying and cholesterol ester hydrolysing enzymes were characterized long ago in the rat [40]. This enzyme has maximal hydrolysing activity at pH 4.5-5.0, with some tailing to neutral pH. The hydrolase requires no co-factors, is stimulated by low concentrations of the surfactant Triton X-100, and is inhibited by sulfhydryl-blocking agents [21]. Stokke subsequently established that this acid cholesterol ester hydrolase (CEH) is of lysosomal origin in the calf, and presumably also in man [22].

198. Hydrolysis of 1-Linoleoyl-Cholesterol, Cholesterol-Ester (18:2, Delta 9, 12) (XOLEST182CEH), EC 3.1.1.13
   Water + 1-Linoleoyl-Cholesterol, Cholesterol-Ester (18:2, Delta 9, 12) -> Proton + Cholesterol + Linoleate  (lysosome)
   Genes: (CEL) or (LIPA)
   Note: Hepatic cholesterol esterifying and cholesterol ester hydrolysing enzymes were characterized long ago in the rat [40]. This enzyme has maximal hydrolysing activity at pH 4.5-5.0, with some tailing to neutral pH. The hydrolase requires No co-factors, is stimulated by low concentrations of the surfactant Triton X-100, and is inhibited by sulfhydryl-blocking agents [21]. Stokke subsequently established that this acid cholesterol ester hydrolase (CEH) is of lysosomal origin in the calf, and presumably also in man [22].

199. Hydrolysis of 1-Vaccenoyl-Cholesterol, Cholesterol-Ester (18:1, Delta 11) (XOLEST181CEH), EC 3.1.1.13
   Water + 1-Vaccenoyl-Cholesterol, Cholesterol-Ester (18:1, Delta 11) -> Proton + Cholesterol + Vaccenic Acid  (lysosome)
   Genes: (CEL) or (LIPA)
   Note: Hepatic cholesterol esterifying and cholesterol ester hydrolysing enzymes were characterized long ago in the rat [40]. This enzyme has maximal hydrolysing activity at pH 4.5-5.0, with some tailing to neutral pH. The hydrolase requires No co-factors, is stimulated by low concentrations of the surfactant Triton X-100, and is inhibited by sulfhydryl-blocking agents [21]. Stokke subsequently established that this acid cholesterol ester hydrolase (CEH) is of lysosomal origin in the calf, and presumably also in man [22].

200. Hydrolysis of 1-Timnodnoyl-Cholesterol, Cholesterol-Ester (20:5, Delta 5, 8, 11, 14, 17) (XOLEST205CEH), EC 3.1.1.13
   Water + 1-Timnodnoyl-Cholesterol, Cholesterol-Ester (20:5, Delta 5,8,11,14,17) -> Proton + Cholesterol + Timnodonic Acid C20:5, N-3  (lysosome)
   Genes: (CEL) or (LIPA)
   Note: Hepatic cholesterol esterifying and cholesterol ester hydrolysing enzymes were characterized long ago in the rat [40]. This enzyme has maximal hydrolysing activity at pH 4.5-5.0, with some tailing to neutral pH. The hydrolase requires No co-factors, is stimulated by low concentrations of the surfactant Triton X-100, and is inhibited by sulfhydryl-blocking agents [21]. Stokke subsequently established that this acid cholesterol ester hydrolase (CEH) is of lysosomal origin in the calf, and presumably also in man [22].

201. Hydrolysis of Cholesteryl Arachidonate, Cholesterol-Ester (20:4, Delta 5, 8, 11, 14) (XOLEST204CEH), EC 3.1.1.13
   Water + Cholesteryl Arachidonate, Cholesterol-Ester (20:4, Delta 5,8,11,14) -> Proton + Cholesterol + Arachidonate  (lysosome)
   Genes: (CEL) or (LIPA)
   Note: Hepatic cholesterol esterifying and cholesterol ester hydrolysing enzymes were characterized long ago in the rat [40]. This enzyme has maximal hydrolysing activity at pH 4.5-5.0, with some tailing to neutral pH. The hydrolase requires No co-factors, is stimulated by low concentrations of the surfactant Triton X-100, and is inhibited by sulfhydryl-blocking agents [21]. Stokke subsequently established that this acid cholesterol ester hydrolase (CEH) is of lysosomal origin in the calf, and presumably also in man [22].

202. Hydrolysis of Cholesteryl Docosahexanoate, Cholesterol-Ester (22:6, Delta 4, 7, 10, 13, 16, 19) (XOLEST226CEH), EC 3.1.1.13
   Water + Cholesteryl Docosahexanoate, Cholesterol-Ester (22:6, Delta 4,7,10,13,16,19) -> Proton + Cholesterol + Cervonic Acid, C22:6 N-3  (lysosome)
   Genes: (CEL) or (LIPA)
   Note: Hepatic cholesterol esterifying and cholesterol ester hydrolysing enzymes were characterized long ago in the rat [40]. This enzyme has maximal hydrolysing activity at pH 4.5-5.0, with some tailing to neutral pH. The hydrolase requires no co-factors, is stimulated by low concentrations of the surfactant Triton X-100, and is inhibited by sulfhydryl-blocking agents [21]. Stokke subsequently established that this acid cholesterol ester hydrolase (CEH) is of lysosomal origin in the calf, and presumably also in man [22].

203. Dimethylallyltranstransferase (DMATT), EC 2.5.1.1
   Isopentenyl Diphosphate + Dimethylallyl Diphosphate -> Diphosphate + Geranyl Diphosphate  (cytosol)
   Genes: GGPS1
   KEGG R01658

204. Geranyltranstransferase (GRTT), EC 2.5.1.10
   Isopentenyl Diphosphate + Geranyl Diphosphate -> Diphosphate + Farnesyl Diphosphate  (cytosol)
   Genes: GGPS1
   KEGG R02003

205. (2E,6E)-Farnesyl Diphosphate Synthase (RE3372C), EC 2.5.1.10
   Farnesyl Diphosphate + Dimethylallyl Diphosphate <-> Diphosphate + Trans,Trans,Cis-Geranyl-Geranyl-Pp  (cytosol)

206. Farnesyltranstransferase (FRTT), EC 2.5.1.29
   Isopentenyl Diphosphate + Farnesyl Diphosphate -> Diphosphate + 2-Trans,6-Trans,10-Trans-Geranylgeranyl Diphosphate  (cytosol)
   Genes: GGPS1

207. Farnesyl-Diphosphate:Farnesyl-Diphosphate Farnesyltransferase (HMR_1465), EC 2.5.1.21
   Diphosphate + Presqualene Diphosphate <-> 2 Farnesyl Diphosphate  (cytosol)
   Genes: FDFT1
   KEGG R00702

208. Formation of Mevalonate-Lactone (MVLACc)
   Proton + (R)-Mevalonate -> Water + Mevalonate-Lactone  (cytosol)
   Note: Mevalonolactone is a substance obtained by the dehydration of mevalonic acid and is rapidly converted back into mevalonic acid in water. Mevaolonic acid exists in equilibrium with mevalolactone, which is formed by internal condensation of mevalonic acid's terminal alcohol and carboxylic acid functional groups. Mevalonic acid is a key intermediate in the biosynthesis of terpenes and steroids. Mevalonolactone is known ot inhibit HMG-CoA reductase activity (HMDB06024).

209. HMR_3537, EC 2.3.1.16, 1.1.1.211
   1-Vaccenoyl-Cholesterol, Cholesterol-Ester (18:1, Delta 11) + Cholesterol Ester -> 0.138 Cholest-5-En-3Beta-Yl Hexadecanoate + 0.0132 Cholest-5-En-3Beta-Yl Octadecanoate + 0.1958 Cholest-5-En-3B-Yl (9Z-Octadecenoate) + 0.5254 Cholest-5-En-3Beta-Yl (9Z,12Z-Octadecadienoate) + 0.0518 Cholest-5-En-3Beta-Yl (5Z,8Z,11Z,14Z-Eicosatetraenoate) + 0.0001 Cholest-5-En-3Beta-Yl (9Z-Hexadecenoate) + 0.0061 Cholest-5-En-3Beta-Yl (9Z,12Z,15Z-Octadecatrienoate) + 0.0001 Cholesterol-Ester-Gamma-Lin + 0.0001 Cholesterol-Ester-10,13,16,19-Docosa + 0.0001 Cholesterol-Ester-10,13,16-Docosa + 0.0001 Cholest-5-En-3B-Yl (9Z-Heptadecenoate) + 0.0001 Cholesterol-Ester-11,14,17-Eico + 0.0001 Cholest-5-En-3Beta-Yl (11Z,14Z-Eicosadienoate) + 0.0001 Cholesterol-Ester-11-Docose + 0.0001 Cholest-5-En-3Beta-Yl (11Z-Eicosenoate) + 0.0001 Cholesterol-Ester-12,15,18,21-Tetracosa + 0.0001 Cholesterol-Ester-13,16,19-Doco + 0.0001 Cholest-5-En-3Beta-Yl (13Z,16Z-Docosadienoate) + 0.0001 Cholest-5-En-3B-Yl (13Z-Docosenoate) + 0.0001 Cholesterol-Ester-13-Eicose + 0.0001 Cholesterol-Ester-13-Octade + 0.0001 Cholest-5-En-3Beta-Yl (15Z-Tetracosenoate) + 0.0041 Cholest-5-En-3Beta-Yl (4Z,7Z,10Z,13Z,16Z,19Z-Docosahexaenoate) + 0.0001 Cholesterol-Ester-4,7,10,13,16-Docosa + 0.0071 Cholest-5-En-3Beta-Yl (5Z,8Z,11Z,14Z,17Z-Eicosapentaenoate) + 0.0001 Cholesterol-Ester-5,8,11-Eico + 0.0001 Cholesterol-Ester-5-Tetra + 0.0001 Cholesterol-Ester-6,9,12,15,18,21-Tetra + 0.0001 Cholesterol-Ester-6,9,12,15,18-Tetraco + 0.0001 Cholesterol-Ester-6,9,12,15-Octa + 0.0001 Cholesterol-Ester-6,9-Octa + 0.0001 Cholest-5-En-3Beta-Yl (7Z,10Z,13Z,16Z,19Z-Docosapentaenoate) + 0.0001 Cholest-5-En-3Beta-Yl (7Z,10Z,13Z,16Z-Docosatetraenoate) + 0.0406 Cholesterol-Ester-7-Hexa + 0.0001 Cholesterol-Ester-7-Octade + 0.0001 Cholesterol-Ester-7-Tetrade + 0.0001 Cholesterol-Ester-8,11,14,17-Eico + 0.0001 Cholesterol-Ester-8,11-Eico + 0.0001 Cholesterol-Ester-9,12,15,18,21-Tetra + 0.0001 Cholesterol-Ester-9,12,15,18-Tetraco + 0.0001 Cholesterol-Ester-9-Eicose + 0.0001 Cholesterol-Ester-9-Heptade + 0.0001 Cholesterol-Ester-9-Octa + 0.0001 Cholest-5-En-3B-Yl (9Z-Tetradecenoate) + 0.005 Cholest-5-En-3Beta-Yl (8Z,11Z,14Z-Eicosatrienoate) + 0.0001 Cholest-5-En-3Beta-Yl Docosanoate + 0.0001 Cholest-5-En-3Beta-Yl Eicosanoate + 0.0001 Cholesterol-Ester-Heneico + 0.0001 Cholest-5-En-3B-Yl (Heptadecanoate) + 0.0001 Cholesterol-Ester-Hexacosa + 0.0001 Cholesterol-Ester-Hexecose + 0.0001 Cholest-5-En-3Beta-Yl Dodecanoate + 0.0081 Cholest-5-En-3Beta-Yl Tetradecanoate + 0.0001 Cholest-5-En-3Beta-Yl Nonadecanoate + 0.0001 Cholest-5-En-3B-Yl (Pentadecanoate) + 0.0001 Cholesterol-Ester-Tetraco + 0.0001 Cholesterol-Ester-Trico + 0.0001 Cholesterol-Ester-Tridec  (lysosome)